Serinicoccus-marinus (paromita98/RECONSTRUCTION-OF-GENOME-SCALE-METABOLIC-MODEL): androstenedione degradation II (anaerobic)
Organism: Serinicoccus marinus
38 reactions and 4 genes.

1. Succinyl-CoA:acetyl-CoA C-acyltransferase, EC 2.3.1.9, 2.3.1.16
   CoA + 3-Oxoadipyl-CoA => Acetyl-CoA + Succinyl-CoA  (cytosol)
   Genes: NZ_CP043808_1_2551709_2550459 or NZ_CP043808_1_568861_567644

2. acetyl-CoA:propanoyl-CoA 2-C-acetyltransferase, EC 2.3.1.9, 2.3.1.16
   Acetyl-CoA + Propionyl-CoA <=> CoA + 2-Methylacetoacetyl-CoA  (cytosol)
   Genes: NZ_CP043808_1_2551709_2550459 or NZ_CP043808_1_568861_567644

3. butanoyl-CoA:acetyl-CoA C-butanoyltransferase, EC 2.3.1.9, 2.3.1.16
   Acetyl-CoA + Butyryl-CoA <=> CoA + 3-Oxohexanoyl-CoA  (cytosol)
   Genes: NZ_CP043808_1_2551709_2550459 or NZ_CP043808_1_568861_567644

4. (S)-Hydroxyhexanoyl-CoA:NAD+ oxidoreductase, EC 1.1.1.211
   NAD + (S)-Hydroxyhexanoyl-CoA <=> H+ + NADH + 3-Oxohexanoyl-CoA  (cytosol)
   Genes: NZ_CP043808_1_235633_234791 or NZ_CP043808_1_659720_661366

5. Octanoyl-CoA:acetyl-CoA C-acyltransferase, EC 2.3.1.9, 2.3.1.16
   Acetyl-CoA + Octanoyl-CoA <=> CoA + 3-Oxodecanoyl-CoA  (cytosol)
   Genes: NZ_CP043808_1_2551709_2550459 or NZ_CP043808_1_568861_567644

6. (S)-Hydroxydecanoyl-CoA:NAD+ oxidoreductase, EC 1.1.1.211
   NAD + (S)-Hydroxydecanoyl-CoA <=> H+ + NADH + 3-Oxodecanoyl-CoA  (cytosol)
   Genes: NZ_CP043808_1_235633_234791 or NZ_CP043808_1_659720_661366

7. myristoyl-CoA:acetylCoA C-myristoyltransferase, EC 2.3.1.9, 2.3.1.16
   Acetyl-CoA + Myristoyl-CoA <=> CoA + 3-Oxopalmitoyl-CoA  (cytosol)
   Genes: NZ_CP043808_1_2551709_2550459 or NZ_CP043808_1_568861_567644

8. (S)-3-Hydroxyhexadecanoyl-CoA:NAD+ oxidoreductase, EC 1.1.1.211
   NAD + (S)-3-Hydroxyhexadecanoyl-CoA <=> H+ + NADH + 3-Oxopalmitoyl-CoA  (cytosol)
   Genes: NZ_CP043808_1_235633_234791 or NZ_CP043808_1_659720_661366

9. Decanoyl-CoA:acetyl-CoA C-acyltransferase, EC 2.3.1.9, 2.3.1.16
   Acetyl-CoA + Decanoyl-CoA <=> CoA + 3-Oxododecanoyl-CoA  (cytosol)
   Genes: NZ_CP043808_1_2551709_2550459 or NZ_CP043808_1_568861_567644

10. (S)-3-Hydroxydodecanoyl-CoA:NAD+ oxidoreductase, EC 1.1.1.211
   NAD + (S)-3-Hydroxydodecanoyl-CoA <=> H+ + NADH + 3-Oxododecanoyl-CoA  (cytosol)
   Genes: NZ_CP043808_1_235633_234791 or NZ_CP043808_1_659720_661366

11. Hexanoyl-CoA:acetyl-CoA C-acyltransferase, EC 2.3.1.9, 2.3.1.16
   Acetyl-CoA + Hexanoyl-CoA <=> CoA + 3-Oxooctanoyl-CoA  (cytosol)
   Genes: NZ_CP043808_1_2551709_2550459 or NZ_CP043808_1_568861_567644

12. (S)-Hydroxyoctanoyl-CoA:NAD+ oxidoreductase, EC 1.1.1.211
   NAD + (S)-Hydroxyoctanoyl-CoA <=> H+ + NADH + 3-Oxooctanoyl-CoA  (cytosol)
   Genes: NZ_CP043808_1_235633_234791 or NZ_CP043808_1_659720_661366

13. rxn03796, EC 2.3.1.9, 2.3.1.16
   CoA + Benzoyl acetyl-CoA <=> H+ + Acetyl-CoA + Benzoyl-CoA  (cytosol)
   Genes: NZ_CP043808_1_2551709_2550459 or NZ_CP043808_1_568861_567644

14. Acyl-CoA:acetyl-CoA C-acyltransferase, EC 2.3.1.9, 2.3.1.16
   Acetyl-CoA + Acyl-CoA <=> CoA + 3-Oxoacyl-CoA  (cytosol)
   Genes: NZ_CP043808_1_2551709_2550459 or NZ_CP043808_1_568861_567644

15. (3S)-3-Hydroxyacyl-CoA:NAD+ oxidoreductase, EC 1.1.1.211
   NAD + (S)-3-Hydroxyacyl-CoA <=> H+ + NADH + 3-Oxoacyl-CoA  (cytosol)
   Genes: NZ_CP043808_1_235633_234791 or NZ_CP043808_1_659720_661366

16. Lauroyl-CoA:acetyl-CoA C-acyltransferase, EC 2.3.1.9, 2.3.1.16
   Acetyl-CoA + Lauroyl-CoA <=> CoA + 3-Oxotetradecanoyl-CoA  (cytosol)
   Genes: NZ_CP043808_1_2551709_2550459 or NZ_CP043808_1_568861_567644

17. (S)-3-Hydroxytetradecanoyl-CoA:NAD+ oxidoreductase, EC 1.1.1.211
   H+ + NADH + 3-Oxotetradecanoyl-CoA => NAD + (S)-3-Hydroxytetradecanoyl-CoA  (cytosol)
   Genes: NZ_CP043808_1_235633_234791 or NZ_CP043808_1_659720_661366

18. rxn07681, EC 2.3.1.9, 2.3.1.16
   Acetyl-CoA + OPC6-CoA <=> CoA + 3-Oxo-OPC8-CoA  (cytosol)
   Genes: NZ_CP043808_1_2551709_2550459 or NZ_CP043808_1_568861_567644

19. rxn07680, EC 1.1.1.211
   NAD + 3-Hydroxy-OPC8-CoA <=> H+ + NADH + 3-Oxo-OPC8-CoA  (cytosol)
   Genes: NZ_CP043808_1_235633_234791 or NZ_CP043808_1_659720_661366

20. rxn07685, EC 2.3.1.9, 2.3.1.16
   Acetyl-CoA + OPC4-CoA <=> CoA + 3-Oxo-OPC6-CoA  (cytosol)
   Genes: NZ_CP043808_1_2551709_2550459 or NZ_CP043808_1_568861_567644

21. rxn07684, EC 1.1.1.211
   NAD + 3-Hydroxy-OPC6-CoA <=> H+ + NADH + 3-Oxo-OPC6-CoA  (cytosol)
   Genes: NZ_CP043808_1_235633_234791 or NZ_CP043808_1_659720_661366

22. rxn07689, EC 2.3.1.9, 2.3.1.16
   Acetyl-CoA + (+)-7-Isojasmonic acid CoA <=> CoA + 3-Oxo-OPC4-CoA  (cytosol)
   Genes: NZ_CP043808_1_2551709_2550459 or NZ_CP043808_1_568861_567644

23. rxn07688, EC 1.1.1.211
   NAD + 3-Hydroxy-OPC4-CoA <=> H+ + NADH + 3-Oxo-OPC4-CoA  (cytosol)
   Genes: NZ_CP043808_1_235633_234791 or NZ_CP043808_1_659720_661366

24. rxn07727, EC 2.3.1.9, 2.3.1.16
   Acetyl-CoA + (4Z,7Z,10Z,13Z,16Z,19Z)-Docosahexaenoyl-CoA <=> CoA + (6Z,9Z,12Z,15Z,18Z,21Z)-3-Oxotetracosahexa-6,9,12,15,18,21-enoyl-CoA  (cytosol)
   Genes: NZ_CP043808_1_2551709_2550459 or NZ_CP043808_1_568861_567644

25. rxn07743, EC 2.3.1.9, 2.3.1.16
   Acetyl-CoA + (4Z,7Z,10Z,13Z,16Z)-Docosapentaenoyl-CoA <=> CoA + (6Z,9Z,12Z,15Z,18Z)-3-Oxotetracosapenta-6,9,12,15,18-enoyl-CoA  (cytosol)
   Genes: NZ_CP043808_1_2551709_2550459 or NZ_CP043808_1_568861_567644

26. 7-methyl-3-oxo-6-octenoyl-CoA:acetyl-CoA C-acyltransferase, EC 2.3.1.9, 2.3.1.16
   CoA + 7-Methyl-3-oxo-6-octenoyl-CoA <=> Acetyl-CoA + 5-Methylhex-4-enoyl-CoA  (cytosol)
   Genes: NZ_CP043808_1_2551709_2550459 or NZ_CP043808_1_568861_567644

27. 3-methylcrotonyl-CoA:acetyl-CoA C-acyltransferase, EC 2.3.1.9, 2.3.1.16
   CoA + 5-Methyl-3-oxo-4-hexenoyl-CoA <=> H+ + Acetyl-CoA + Dimethylacryloyl-CoA  (cytosol)
   Genes: NZ_CP043808_1_2551709_2550459 or NZ_CP043808_1_568861_567644

28. (S)-3-Hydroxybutanoyl-CoA:NAD+ oxidoreductase, EC 1.1.1.35
   NAD + (S)-3-Hydroxybutyryl-CoA <=> H+ + NADH + Acetoacetyl-CoA  (cytosol)
   Genes: NZ_CP043808_1_235633_234791 or NZ_CP043808_1_659720_661366

29. 3alpha,7alpha,24-trihydroxy-5beta-cholestanoyl-CoA:NAD+ oxidoreductase, EC 1.1.1.35
   NAD + 3alpha,7alpha,24-Trihydroxy-5beta-cholestanoyl-CoA <=> H+ + NADH + 3alpha,7alpha-Dihydroxy-5beta-24-oxocholestanoyl-CoA  (cytosol)
   Genes: NZ_CP043808_1_235633_234791 or NZ_CP043808_1_659720_661366

30. acetyl-CoA C-acyltransferase, putative / 3-ketoacyl-CoA thiolase, putative, EC 2.3.1.9, 2.3.1.16
   CoA + 3alpha,7alpha-Dihydroxy-5beta-24-oxocholestanoyl-CoA => Propionyl-CoA + Chenodeoxyglycocholoyl-CoA  (cytosol)
   Genes: NZ_CP043808_1_2551709_2550459 or NZ_CP043808_1_568861_567644

31. 3alpha,7alpha,12alpha,24-tetrahydroxy-5beta-cholestanoyl-CoA:NAD+ oxidoreductase, EC 1.1.1.35
   NAD + 3alpha,7alpha,12alpha,24-Tetrahydroxy-5beta-cholestanoyl-CoA <=> H+ + NADH + 3alpha,7alpha,12alpha-Trihydroxy-5beta-24-oxocholestanoyl-CoA  (cytosol)
   Genes: NZ_CP043808_1_235633_234791 or NZ_CP043808_1_659720_661366

32. 3alpha,7alpha,12alpha,24-tetrahydroxy-5beta-cholestanoyl-CoA:NAD+ oxidoreductase, EC 1.1.1.35
   NAD + (24R,25R)-3alpha,7alpha,12alpha,24-Tetrahydroxy-5beta-cholestan-26- oyl-CoA <=> H+ + NADH + 3alpha,7alpha,12alpha-Trihydroxy-5beta-24-oxocholestanoyl-CoA  (cytosol)
   Genes: NZ_CP043808_1_235633_234791 or NZ_CP043808_1_659720_661366

33. (3S)-3-Hydroxyacyl-CoA:NAD+ oxidoreductase, EC 1.1.1.35
   NAD + (Hydroxymethylphenyl)succinyl-CoA <=> H+ + NADH + Benzoylsuccinyl-CoA  (cytosol)
   Genes: NZ_CP043808_1_235633_234791 or NZ_CP043808_1_659720_661366

34. (S)-3-hydroxyacyl-CoA:NAD+ oxidoreductase, EC 1.1.1.35
   H+ + NADH + 3-Oxoadipyl-CoA => NAD + (3S)-3-Hydroxyadipyl-CoA  (cytosol)
   Genes: NZ_CP043808_1_235633_234791 or NZ_CP043808_1_659720_661366

35. 3-hydroxy-5-methylhex-4-enoyl-CoA:NAD+ oxidoreductase, EC 1.1.1.35
   NAD + 3-Hydroxy-5-methylhex-4-enoyl-CoA <=> H+ + NADH + 5-Methyl-3-oxo-4-hexenoyl-CoA  (cytosol)
   Genes: NZ_CP043808_1_235633_234791 or NZ_CP043808_1_659720_661366

36. 3-hydroxyacyl-CoA dehydrogenase (3-oxooctadecanoyl-CoA), EC 1.1.1.35
   NAD + (S)-3-Hydroxyoctadecanoyl-CoA => H+ + NADH + 3-Oxostearoyl-CoA  (cytosol)
   Genes: NZ_CP043808_1_235633_234791 or NZ_CP043808_1_659720_661366

37. 3-ketoacyl-CoA thiolase, EC 2.3.1.9, 2.3.1.16
   CoA + 3-Oxostearoyl-CoA => H+ + Acetyl-CoA + Palmitoyl-CoA  (cytosol)
   Genes: NZ_CP043808_1_2551709_2550459 or NZ_CP043808_1_568861_567644

38. 3-Hydroxy-2-methylpropanoate:NAD+ oxidoreductase, EC 1.1.1.35
   NAD + (2R)-3-hydroxy-2-methylpropanoate <=> H+ + NADH + (2S)-2-methyl-3-oxopropanoate  (cytosol)
   Genes: NZ_CP043808_1_235633_234791 or NZ_CP043808_1_659720_661366